Pathway: Carbon fixation pathways in prokaryotes - Acinetobacter baumannii AB307-0294
KEGG pathway abb00720
Organism: Acinetobacter baumannii AB307-0294 (Prokaryotes > Bacteria > other Gammaproteobacteria > Acinetobacter)
Genes are placed on KEGG's reference pathway by orthology. The organism may not use every step.
Class: Metabolism > Energy metabolism

[Phosphate acetyltransferase-acetate kinase pathway, acetyl-CoA => acetate (module M00579, complete in this genome)]
1. Acetyl-CoA <=> Acetyl phosphate. Acetyl-CoA + Orthophosphate <=> CoA + Acetyl phosphate (R00230, EC 2.3.1.8). Catalysed by phosphate acetyltransferase: pta (ABBFA_03026).
2. Acetyl phosphate <=> Acetate. ATP + Acetate <=> ADP + Acetyl phosphate (R00315, EC 2.7.2.1). Catalysed by acetate kinase: ackA (ABBFA_03025).

[Reductive citrate cycle (Arnon-Buchanan cycle) (module M00173, partly present)]
1. Acetyl-CoA => Pyruvate. Reaction R01196 or R10866. No gene is listed for this step.
2. Pyruvate => Phosphoenolpyruvate. ATP + Pyruvate + H2O <=> AMP + Phosphoenolpyruvate + Orthophosphate (R00199, EC 2.7.9.2). Catalysed by pyruvate, water dikinase: ppsA (ABBFA_01281).
3. Phosphoenolpyruvate => Oxaloacetate. Orthophosphate + Oxaloacetate <=> H2O + Phosphoenolpyruvate + CO2 (R00345, EC 4.1.1.31). Catalysed by phosphoenolpyruvate carboxylase: ppc (ABBFA_00028).
4. Oxaloacetate => (S)-Malate. (S)-Malate + NAD+ <=> Oxaloacetate + NADH + H+ (R00342, EC 1.1.1.37). Catalysed by malate dehydrogenase: mdh_1 (ABBFA_00494).
5. (S)-Malate <=> Fumarate. (S)-Malate <=> Fumarate + H2O (R01082, EC 4.2.1.2). Catalysed by fumarate hydratase, class I: fumB (ABBFA_03027); fumarate hydratase, class II: fumC (ABBFA_01439).
6. Fumarate <=> Succinate. Quinone + Succinate <=> Hydroquinone + Fumarate (R02164, EC 1.3.5.1). Catalysed by succinate dehydrogenase flavoprotein subunit: sdhA_1 (ABBFA_00758); succinate dehydrogenase iron-sulfur subunit: sdhB (ABBFA_00759); succinate dehydrogenase cytochrome b subunit: sdhC (ABBFA_00756); succinate dehydrogenase membrane anchor subunit: sdhD (ABBFA_00757).
7. Succinate => Succinyl-CoA. ATP + Succinate + CoA <=> ADP + Orthophosphate + Succinyl-CoA (R00405, EC 6.2.1.5). Catalysed by succinyl-CoA synthetase alpha subunit: sucD (ABBFA_00764); succinyl-CoA synthetase beta subunit: sucC (ABBFA_00763).
8. Succinyl-CoA => 2-Oxoglutarate. Reaction R01197. No gene is listed for this step.
9. 2-Oxoglutarate => Isocitrate. Isocitrate + NADP+ <=> 2-Oxoglutarate + CO2 + NADPH + H+ (R00267, EC 1.1.1.42). Catalysed by isocitrate dehydrogenase: icd_1 (ABBFA_00957), icd_2 (ABBFA_00959).
10. Isocitrate => cis-Aconitate. Isocitrate <=> cis-Aconitate + H2O (R01900, EC 4.2.1.3). Catalysed by aconitate hydratase: acnA_1 (ABBFA_02976); aconitate hydratase 2 / 2-methylisocitrate dehydratase: acnB (ABBFA_01318).
11. cis-Aconitate => Citrate. Citrate <=> cis-Aconitate + H2O (R01325, EC 4.2.1.3). Catalysed by aconitate hydratase: acnA_1; aconitate hydratase 2 / 2-methylisocitrate dehydratase: acnB.
12. Citrate => (3S)-Citryl-CoA. Reaction R01322. No gene is listed for this step.
13. (3S)-Citryl-CoA => Oxaloacetate + Acetyl-CoA. Reaction R00354. No gene is listed for this step.

[Further reactions]
Acetyl-CoA => Malonyl-CoA. ATP + Acetyl-CoA + HCO3- <=> ADP + Orthophosphate + Malonyl-CoA (R00742, EC 6.4.1.2). Catalysed by acetyl-CoA carboxylase, biotin carboxylase subunit: accC_1 (ABBFA_01414); acetyl-CoA carboxylase carboxyl transferase subunit alpha: accA (ABBFA_02928); acetyl-CoA carboxylase carboxyl transferase subunit beta: accD (ABBFA_00596); acetyl-CoA carboxylase biotin carboxyl carrier protein: accB (ABBFA_01415).
Acetoacetyl-CoA => Acetyl-CoA. 2 Acetyl-CoA <=> CoA + Acetoacetyl-CoA (R00238, EC 2.3.1.9). Catalysed by acetyl-CoA C-acetyltransferase: fadA_1 (ABBFA_00611), thlA_1 (ABBFA_00620), fadI (ABBFA_01392), thlA_2 (ABBFA_01739).
10-Formyltetrahydrofolate => 5,10-Methenyltetrahydrofolate. 5,10-Methenyltetrahydrofolate + H2O <=> 10-Formyltetrahydrofolate + H+ (R01655, EC 3.5.4.9). Catalysed by methylenetetrahydrofolate dehydrogenase (NADP+) / methenyltetrahydrofolate cyclohydrolase: folD (ABBFA_00793).
5,10-Methenyltetrahydrofolate => 5,10-Methylenetetrahydrofolate. 5,10-Methylenetetrahydrofolate + NADP+ <=> 5,10-Methenyltetrahydrofolate + NADPH (R01220, EC 1.5.1.5). Catalysed by methylenetetrahydrofolate dehydrogenase (NADP+) / methenyltetrahydrofolate cyclohydrolase: folD.
5,10-Methylenetetrahydrofolate => 5-Methyltetrahydrofolate. 5-Methyltetrahydrofolate + NAD+ <=> 5,10-Methylenetetrahydrofolate + NADH + H+ (R07168, EC 1.5.1.54). Catalysed by methylenetetrahydrofolate reductase (NADH): metF (ABBFA_01090), ABBFA_01655.
Acetate => Acetyl-CoA. ATP + Acetate + CoA <=> AMP + Diphosphate + Acetyl-CoA (R00235, EC 6.2.1.1). Catalysed by acetyl-CoA synthetase: acsA_1 (ABBFA_00171), acsA_2 (ABBFA_01300), acsA_3 (ABBFA_03383).

[Modules complete in this genome]
Phosphate acetyltransferase-acetate kinase pathway, acetyl-CoA => acetate (M00579)
